# Microbial metabolism in diverse environments - Bacillus weihaiensis (part 1 of 2)
KEGG pathway bwh01120
Organism: Bacillus weihaiensis (Prokaryotes > Bacteria > Bacilli > Bacillus)
Derived from the reference map by orthology, which does not show that the pathway is active here.
Class: Pathway map

Pentose phosphate pathway, oxidative phase, glucose-6P => ribulose-5P (module M00006, complete in this genome):
1. beta-D-Glucose 6-phosphate <=> D-Glucono-1,5-lactone 6-phosphate. beta-D-Glucose 6-phosphate + NADP+ <=> D-Glucono-1,5-lactone 6-phosphate + NADPH + H+ (R02736, EC 1.1.1.363, 1.1.1.49). Catalysed by glucose-6-phosphate 1-dehydrogenase: A9C19_06955. Alternatively: beta-D-Glucose 6-phosphate + NAD+ <=> D-Glucono-1,5-lactone 6-phosphate + NADH + H+ (R10907, EC 1.1.1.363). Catalysed by glucose-6-phosphate 1-dehydrogenase: A9C19_06955.
2. D-Glucono-1,5-lactone 6-phosphate <=> 6-Phospho-D-gluconate. D-Glucono-1,5-lactone 6-phosphate + H2O <=> 6-Phospho-D-gluconate (R02035, EC 3.1.1.31). Catalysed by 6-phosphogluconolactonase: A9C19_13570.
3. 6-Phospho-D-gluconate <=> D-Ribulose 5-phosphate. 6-Phospho-D-gluconate + NADP+ <=> D-Ribulose 5-phosphate + CO2 + NADPH + H+ (R01528, EC 1.1.1.44). Catalysed by 6-phosphogluconate dehydrogenase: A9C19_06950, A9C19_08885, A9C19_14295. Alternatively: 6-Phospho-D-gluconate + NAD+ <=> D-Ribulose 5-phosphate + CO2 + NADH + H+ (R10221, EC 1.1.1.343). Catalysed by 6-phosphogluconate dehydrogenase: A9C19_06950, A9C19_08885, A9C19_14295.

Assimilatory sulfate reduction, sulfate => H2S (module M00176, complete in this genome):
1. Sulfate <=> Adenylyl sulfate. ATP + Sulfate <=> Diphosphate + Adenylyl sulfate (R00529, EC 2.7.7.4). Catalysed by sulfate adenylyltransferase: A9C19_11440.
2. Adenylyl sulfate <=> 3'-Phosphoadenylyl sulfate. ATP + Adenylyl sulfate <=> ADP + 3'-Phosphoadenylyl sulfate (R00509, EC 2.7.1.25). Catalysed by adenylylsulfate kinase: A9C19_11435.
3. 3'-Phosphoadenylyl sulfate <=> Sulfite. Thioredoxin + 3'-Phosphoadenylyl sulfate <=> Thioredoxin disulfide + Sulfite + Adenosine 3',5'-bisphosphate (R02021, EC 1.8.4.8). Catalysed by phosphoadenosine phosphosulfate reductase: A9C19_11450.
4. Sulfite <=> Hydrogen sulfide. Hydrogen sulfide + 3 NADP+ + 3 H2O <=> Sulfite + 3 NADPH + 3 H+ (R00858, EC 1.8.1.2). Catalysed by sulfite reductase (NADPH) flavoprotein alpha-component: A9C19_09025; sulfite reductase (NADPH) hemoprotein beta-component: A9C19_09030.

Phosphate acetyltransferase-acetate kinase pathway, acetyl-CoA => acetate (module M00579, complete in this genome):
1. Acetyl-CoA <=> Acetyl phosphate. Acetyl-CoA + Orthophosphate <=> CoA + Acetyl phosphate (R00230, EC 2.3.1.8). Catalysed by phosphate acetyltransferase: A9C19_00350.
2. Acetyl phosphate <=> Acetate. ATP + Acetate <=> ADP + Acetyl phosphate (R00315, EC 2.7.2.1). Catalysed by acetate kinase: A9C19_04630.

CAM (Crassulacean acid metabolism), dark (module M00168, complete in this genome):
1. Phosphoenolpyruvate + CO2 <=> Oxaloacetate. Orthophosphate + Oxaloacetate <=> H2O + Phosphoenolpyruvate + CO2 (R00345, EC 4.1.1.31). Catalysed by phosphoenolpyruvate carboxylase: A9C19_13865.
2. Oxaloacetate <=> (S)-Malate. (S)-Malate + NAD+ <=> Oxaloacetate + NADH + H+ (R00342, EC 1.1.1.37). Catalysed by malate dehydrogenase: A9C19_04780.

Pentose phosphate pathway (Pentose phosphate cycle) (module M00004, partly present):
1. beta-D-Glucose 6-phosphate <=> D-Glucono-1,5-lactone 6-phosphate. Reaction R02736 (A9C19_06955), as in step 1 of module M00006. Alternatively: Reaction R10907 (A9C19_06955), as in step 1 of module M00006.
2. D-Glucono-1,5-lactone 6-phosphate <=> 6-Phospho-D-gluconate. Reaction R02035 (A9C19_13570), as in step 2 of module M00006.
3. 6-Phospho-D-gluconate <=> D-Ribulose 5-phosphate. Reaction R01528 (A9C19_06950, A9C19_08885, A9C19_14295), as in step 3 of module M00006. Alternatively: Reaction R10221 (A9C19_06950, A9C19_08885, A9C19_14295), as in step 3 of module M00006.
4. D-Ribulose 5-phosphate <=> D-Xylulose 5-phosphate (R01529, EC 5.1.3.1). Catalysed by ribulose-phosphate 3-epimerase: A9C19_11330.
5. From the product of step 3: D-Ribulose 5-phosphate <=> D-Ribose 5-phosphate. D-Ribose 5-phosphate <=> D-Ribulose 5-phosphate (R01056, EC 5.3.1.6). Catalysed by ribose 5-phosphate isomerase B: A9C19_00670.
6. D-Ribose 5-phosphate + D-Xylulose 5-phosphate <=> Sedoheptulose 7-phosphate + D-Glyceraldehyde 3-phosphate. Sedoheptulose 7-phosphate + D-Glyceraldehyde 3-phosphate <=> D-Ribose 5-phosphate + D-Xylulose 5-phosphate (R01641, EC 2.2.1.1). Catalysed by transketolase: A9C19_02565.
7. Sedoheptulose 7-phosphate + D-Glyceraldehyde 3-phosphate <=> D-Erythrose 4-phosphate + D-Fructose 6-phosphate. Reaction R08575. No gene is listed for this step.
8. D-Erythrose 4-phosphate + D-Xylulose 5-phosphate <=> D-Fructose 6-phosphate + D-Glyceraldehyde 3-phosphate. D-Fructose 6-phosphate + D-Glyceraldehyde 3-phosphate <=> D-Erythrose 4-phosphate + D-Xylulose 5-phosphate (R01067, EC 2.2.1.1). Catalysed by transketolase: A9C19_02565.
9. D-Fructose 6-phosphate <=> alpha-D-Glucose 6-phosphate. alpha-D-Glucose 6-phosphate <=> D-Fructose 6-phosphate (R13199, EC 5.3.1.9). Catalysed by glucose-6-phosphate isomerase: A9C19_03420.
10. alpha-D-Glucose 6-phosphate <=> beta-D-Glucose 6-phosphate (R02739, EC 5.3.1.9). Catalysed by glucose-6-phosphate isomerase: A9C19_03420.

Reductive citrate cycle (Arnon-Buchanan cycle) (module M00173, partly present):
1. Acetyl-CoA <=> Pyruvate. 2 Reduced ferredoxin + Acetyl-CoA + CO2 + 2 H+ <=> 2 Oxidized ferredoxin + Pyruvate + CoA (R01196, EC 1.2.7.11). Catalysed by 2-oxoglutarate/2-oxoacid ferredoxin oxidoreductase subunit alpha: A9C19_10700; 2-oxoglutarate/2-oxoacid ferredoxin oxidoreductase subunit beta: A9C19_10695.
2. Pyruvate <=> Phosphoenolpyruvate. ATP + Pyruvate + Orthophosphate <=> AMP + Phosphoenolpyruvate + Diphosphate (R00206, EC 2.7.9.1). Catalysed by pyruvate, orthophosphate dikinase: A9C19_02005.
3. Phosphoenolpyruvate <=> Oxaloacetate. Reaction R00345 (A9C19_13865), as in step 1 of module M00168.
4. Oxaloacetate <=> (S)-Malate. Reaction R00342 (A9C19_04780), as in step 2 of module M00168.
5. (S)-Malate <=> Fumarate. (S)-Malate <=> Fumarate + H2O (R01082, EC 4.2.1.2). Catalysed by fumarate hydratase, class I: A9C19_17260; fumarate hydratase, class II: A9C19_02665.
6. Fumarate <=> Succinate. Quinone + Succinate <=> Hydroquinone + Fumarate (R02164, EC 1.3.5.1). Catalysed by succinate dehydrogenase flavoprotein subunit: A9C19_05020; succinate dehydrogenase iron-sulfur subunit: A9C19_05025; succinate dehydrogenase cytochrome b subunit: A9C19_05015.
7. Succinate <=> Succinyl-CoA. ATP + Succinate + CoA <=> ADP + Orthophosphate + Succinyl-CoA (R00405, EC 6.2.1.5). Catalysed by succinyl-CoA synthetase alpha subunit: A9C19_11175; succinyl-CoA synthetase beta subunit: A9C19_11180.
8. Succinyl-CoA <=> 2-Oxoglutarate. 2 Reduced ferredoxin + Succinyl-CoA + CO2 + 2 H+ <=> 2 Oxidized ferredoxin + 2-Oxoglutarate + CoA (R01197, EC 1.2.7.11, 1.2.7.3). Catalysed by 2-oxoglutarate/2-oxoacid ferredoxin oxidoreductase subunit alpha: A9C19_10700; 2-oxoglutarate/2-oxoacid ferredoxin oxidoreductase subunit beta: A9C19_10695.
9. 2-Oxoglutarate <=> Isocitrate. Isocitrate + NADP+ <=> 2-Oxoglutarate + CO2 + NADPH + H+ (R00267, EC 1.1.1.42). Catalysed by isocitrate dehydrogenase: A9C19_04775.
10. Isocitrate <=> cis-Aconitate. Isocitrate <=> cis-Aconitate + H2O (R01900, EC 4.2.1.3). Catalysed by aconitate hydratase: A9C19_10280.
11. cis-Aconitate <=> Citrate. Citrate <=> cis-Aconitate + H2O (R01325, EC 4.2.1.3). Catalysed by aconitate hydratase: A9C19_10280.
12. Citrate <=> (3S)-Citryl-CoA. Reaction R01322. No gene is listed for this step.
13. (3S)-Citryl-CoA <=> Oxaloacetate + Acetyl-CoA. Reaction R00354. No gene is listed for this step.

Reductive pentose phosphate cycle (Calvin cycle) (module M00165, partly present):
1. CO2 + D-Ribulose 1,5-bisphosphate <=> 3-Phospho-D-glycerate. Reaction R00024. No gene is listed for this step.
2. 3-Phospho-D-glycerate <=> 3-Phospho-D-glyceroyl phosphate. ATP + 3-Phospho-D-glycerate <=> ADP + 3-Phospho-D-glyceroyl phosphate (R01512, EC 2.7.2.3). Catalysed by phosphoglycerate kinase: pgk (A9C19_02235).
3. 3-Phospho-D-glyceroyl phosphate <=> D-Glyceraldehyde 3-phosphate. D-Glyceraldehyde 3-phosphate + Orthophosphate + NAD+ <=> 3-Phospho-D-glyceroyl phosphate + NADH + H+ (R01061, EC 1.2.1.12, 1.2.1.59). Catalysed by glyceraldehyde 3-phosphate dehydrogenase (phosphorylating): A9C19_02230; glyceraldehyde-3-phosphate dehydrogenase (NAD(P)+) (phosphorylating): A9C19_04830. Alternatively: D-Glyceraldehyde 3-phosphate + Orthophosphate + NADP+ <=> 3-Phospho-D-glyceroyl phosphate + NADPH + H+ (R01063, EC 1.2.1.59). Catalysed by glyceraldehyde-3-phosphate dehydrogenase (NAD(P)+) (phosphorylating): A9C19_04830.
4. D-Glyceraldehyde 3-phosphate <=> Glycerone phosphate (R01015, EC 5.3.1.1). Catalysed by triosephosphate isomerase (TIM): A9C19_02240.
5. D-Glyceraldehyde 3-phosphate + Glycerone phosphate <=> D-Fructose 1,6-bisphosphate. D-Fructose 1,6-bisphosphate <=> Glycerone phosphate + D-Glyceraldehyde 3-phosphate (R01068, EC 4.1.2.13). Catalysed by fructose-bisphosphate aldolase, class II: A9C19_00550; fructose-bisphosphate aldolase / 2-amino-3,7-dideoxy-D-threo-hept-6-ulosonate synthase: A9C19_08410.
6. D-Fructose 1,6-bisphosphate <=> D-Fructose 6-phosphate. D-Fructose 1,6-bisphosphate + H2O <=> D-Fructose 6-phosphate + Orthophosphate (R00762, EC 3.1.3.11). Catalysed by fructose-1,6-bisphosphatase II: A9C19_03625.
7. D-Fructose 6-phosphate + D-Glyceraldehyde 3-phosphate <=> D-Erythrose 4-phosphate + D-Xylulose 5-phosphate. Reaction R01067 (A9C19_02565), as in step 8 of module M00004.
8. D-Erythrose 4-phosphate + Glycerone phosphate <=> Sedoheptulose 1,7-bisphosphate. Sedoheptulose 1,7-bisphosphate <=> Glycerone phosphate + D-Erythrose 4-phosphate (R01829, EC 4.1.2.13). Catalysed by fructose-bisphosphate aldolase, class II: A9C19_00550.
9. From the product of step 7: D-Erythrose 4-phosphate + D-Fructose 6-phosphate <=> Sedoheptulose 7-phosphate + D-Glyceraldehyde 3-phosphate. Reaction R08575. No gene is listed for this step.
10. From the product of step 8: Sedoheptulose 1,7-bisphosphate <=> Sedoheptulose 7-phosphate. Reaction R01845. No gene is listed for this step.
11. Sedoheptulose 7-phosphate + D-Glyceraldehyde 3-phosphate <=> D-Ribose 5-phosphate + D-Xylulose 5-phosphate. Reaction R01641 (A9C19_02565), as in step 6 of module M00004.
12. D-Ribose 5-phosphate <=> D-Ribulose 5-phosphate. Reaction R01056 (A9C19_00670), as in step 5 of module M00004.
13. From the product of step 11: D-Xylulose 5-phosphate <=> D-Ribulose 5-phosphate. Reaction R01529 (A9C19_11330), as in step 4 of module M00004.
14. D-Ribulose 5-phosphate <=> D-Ribulose 1,5-bisphosphate. Reaction R01523. No gene is listed for this step.

Semi-phosphorylative Entner-Doudoroff pathway, gluconate => glycerate-3P (module M00308, partly present):
1. D-Gluconic acid <=> 2-Dehydro-3-deoxy-D-gluconate. Reaction R01538. No gene is listed for this step.
2. 2-Dehydro-3-deoxy-D-gluconate <=> 2-Dehydro-3-deoxy-6-phospho-D-gluconate. ATP + 2-Dehydro-3-deoxy-D-gluconate <=> ADP + 2-Dehydro-3-deoxy-6-phospho-D-gluconate (R01541, EC 2.7.1.45). Catalysed by 2-dehydro-3-deoxygluconokinase: A9C19_02365.
3. 2-Dehydro-3-deoxy-6-phospho-D-gluconate <=> D-Glyceraldehyde 3-phosphate + Pyruvate (R05605, EC 4.1.2.14). Catalysed by 2-dehydro-3-deoxyphosphogluconate aldolase / (4S)-4-hydroxy-2-oxoglutarate aldolase: A9C19_02370.
4. D-Glyceraldehyde 3-phosphate <=> 3-Phospho-D-glyceroyl phosphate. Reaction R01061 (A9C19_02230, A9C19_04830), as in step 3 of module M00165. Alternatively: Reaction R01063 (A9C19_04830), as in step 3 of module M00165.
5. 3-Phospho-D-glyceroyl phosphate <=> 3-Phospho-D-glycerate. Reaction R01512 (pgk), as in step 2 of module M00165.

Methylcitrate cycle (module M00982, partly present):
1. Oxaloacetate + Propanoyl-CoA <=> 2-Methylcitrate. 2-Methylcitrate + CoA <=> Propanoyl-CoA + Oxaloacetate + H2O (R00931, EC 2.3.3.5). Catalysed by 2-methylcitrate synthase: A9C19_04770.
2. 2-Methylcitrate <=> 2-Methyl-trans-aconitate. Reaction R11263. No gene is listed for this step.
3. 2-Methyl-trans-aconitate <=> (Z)-But-2-ene-1,2,3-tricarboxylate. Reaction R11264. No gene is listed for this step.
4. (Z)-But-2-ene-1,2,3-tricarboxylate <=> (2S,3R)-3-Hydroxybutane-1,2,3-tricarboxylate. (2S,3R)-3-Hydroxybutane-1,2,3-tricarboxylate <=> (Z)-But-2-ene-1,2,3-tricarboxylate + H2O (R04425, EC 4.2.1.99). Catalysed by aconitate hydratase A / 2-methylisocitrate dehydratase: A9C19_10280.
5. (2S,3R)-3-Hydroxybutane-1,2,3-tricarboxylate <=> Succinate. (2S,3R)-3-Hydroxybutane-1,2,3-tricarboxylate <=> Pyruvate + Succinate (R00409, EC 4.1.3.30). Catalysed by isocitrate/methylisocitrate lyase: A9C19_15285.
6. Succinate <=> Fumarate. Reaction R02164 (A9C19_05020, A9C19_05025, A9C19_05015), as in step 6 of module M00173.
7. Fumarate <=> (S)-Malate. Reaction R01082 (A9C19_17260, A9C19_02665), as in step 5 of module M00173.
8. (S)-Malate <=> Oxaloacetate. Reaction R00342 (A9C19_04780), as in step 2 of module M00168. Alternatively: (S)-Malate + Quinone <=> Oxaloacetate + Hydroquinone (R00361, EC 1.1.5.4). Catalysed by malate dehydrogenase (quinone): A9C19_13255.

Further reactions:
* Acetyl-CoA <=> Malonyl-CoA. ATP + Acetyl-CoA + HCO3- <=> ADP + Orthophosphate + Malonyl-CoA (R00742, EC 6.4.1.2). Catalysed by acetyl-CoA carboxylase, biotin carboxylase subunit: A9C19_06650, A9C19_08855; acetyl-CoA carboxylase carboxyl transferase subunit alpha: A9C19_04740; acetyl-CoA carboxylase carboxyl transferase subunit beta: A9C19_04735; acetyl-CoA carboxylase biotin carboxyl carrier protein: A9C19_06645, A9C19_08835.
* Propenoyl-CoA <=> Propanoyl-CoA. Propanoyl-CoA + NADP+ <=> Propenoyl-CoA + NADPH + H+ (R00919, EC 1.3.1.-). Catalysed by acrylyl-CoA reductase (NADPH): A9C19_13185.
* Propanoyl-CoA <=> (S)-Methylmalonyl-CoA. ATP + Propanoyl-CoA + HCO3- <=> ADP + Orthophosphate + (S)-Methylmalonyl-CoA (R01859, EC 6.4.1.3). Catalysed by propionyl-CoA carboxylase beta subunit: A9C19_06835.
* (S)-Methylmalonyl-CoA <=> (R)-Methylmalonyl-CoA. (R)-Methylmalonyl-CoA <=> (S)-Methylmalonyl-CoA (R02765, EC 5.1.99.1). Catalysed by methylmalonyl-CoA/ethylmalonyl-CoA epimerase: A9C19_06830, A9C19_08750.
* (R)-Methylmalonyl-CoA <=> Succinyl-CoA (R00833, EC 5.4.99.2). Catalysed by methylmalonyl-CoA mutase: A9C19_06785, A9C19_06790.
* Crotonoyl-CoA <=> (S)-3-Hydroxybutanoyl-CoA. (S)-3-Hydroxybutanoyl-CoA <=> Crotonoyl-CoA + H2O (R03026, EC 4.2.1.17). Catalysed by enoyl-CoA hydratase: A9C19_04975.
* (S)-3-Hydroxybutanoyl-CoA <=> Acetoacetyl-CoA. (S)-3-Hydroxybutanoyl-CoA + NAD+ <=> Acetoacetyl-CoA + NADH + H+ (R01975, EC 1.1.1.35). Catalysed by 3-hydroxyacyl-CoA dehydrogenase: A9C19_02785.
* Acetoacetyl-CoA <=> Acetyl-CoA. 2 Acetyl-CoA <=> CoA + Acetoacetyl-CoA (R00238, EC 2.3.1.16, 2.3.1.9). Catalysed by acetyl-CoA C-acetyltransferase: A9C19_00455, A9C19_15235; acetyl-CoA acyltransferase: A9C19_02790.
* (R)-3-Hydroxybutanoyl-CoA <=> Crotonoyl-CoA. (R)-3-Hydroxybutanoyl-CoA <=> Crotonoyl-CoA + H2O (R03027, EC 4.2.1.55). Catalysed by 3-hydroxybutyryl-CoA dehydratase: A9C19_04785.
* (2S)-Ethylmalonyl-CoA <=> (2R)-Ethylmalonyl-CoA (R09979, EC 5.1.99.1). Catalysed by methylmalonyl-CoA/ethylmalonyl-CoA epimerase: A9C19_06830, A9C19_08750.
* Oxaloacetate + Acetyl-CoA <=> Citrate. Citrate + CoA <=> Acetyl-CoA + H2O + Oxaloacetate (R00351, EC 2.3.3.1, 2.3.3.5). Catalysed by citrate synthase: A9C19_04770.
* Isocitrate <=> Oxalosuccinate. Isocitrate + NADP+ <=> Oxalosuccinate + NADPH + H+ (R01899, EC 1.1.1.42). Catalysed by isocitrate dehydrogenase: A9C19_04775.
* Oxalosuccinate <=> 2-Oxoglutarate. Oxalosuccinate <=> 2-Oxoglutarate + CO2 (R00268, EC 1.1.1.42). Catalysed by isocitrate dehydrogenase: A9C19_04775.
* 2-Oxoglutarate <=> L-Glutamate. L-Glutamate + NADP+ + H2O <=> 2-Oxoglutarate + Ammonia + NADPH + H+ (R00248, EC 1.4.1.13). Catalysed by glutamate synthase (NADPH) large chain: A9C19_08505; glutamate synthase (NADPH) small chain: A9C19_08510.
* Glycine <=> L-Serine. 5,10-Methylenetetrahydrofolate + Glycine + H2O <=> Tetrahydrofolate + L-Serine (R00945, EC 2.1.2.1). Catalysed by glycine hydroxymethyltransferase: A9C19_00695.
* Hydroxypyruvate <=> D-Glycerate. D-Glycerate + NAD+ <=> Hydroxypyruvate + NADH + H+ (R01388, EC 1.1.1.26). Catalysed by glyoxylate reductase: A9C19_02990.
* D-Glycerate <=> 2-Phospho-D-glycerate. D-Glycerate + ATP <=> 2-Phospho-D-glycerate + ADP (R08572, EC 2.7.1.165). Catalysed by glycerate 2-kinase: A9C19_14235.
* 2-Phospho-D-glycerate <=> Phosphoenolpyruvate. 2-Phospho-D-glycerate <=> Phosphoenolpyruvate + H2O (R00658, EC 4.2.1.11). Catalysed by enolase 1/2/3: A9C19_02250.
* (3S)-3-Hydroxyadipyl-CoA <=> 3-Oxoadipyl-CoA. (3S)-3-Hydroxyadipyl-CoA + NAD+ <=> 3-Oxoadipyl-CoA + NADH + H+ (R06941, EC 1.1.1.157). Catalysed by 3-hydroxybutyryl-CoA dehydrogenase: A9C19_00460, A9C19_12500.
* 3-Oxoadipyl-CoA <=> Succinyl-CoA. Succinyl-CoA + Acetyl-CoA <=> CoA + 3-Oxoadipyl-CoA (R00829, EC 2.3.1.16). Catalysed by acetyl-CoA acyltransferase: A9C19_02790.
* Acetate <=> Acetyl-CoA. ATP + Acetate + CoA <=> AMP + Diphosphate + Acetyl-CoA (R00235, EC 6.2.1.1). Catalysed by acetyl-CoA synthetase: A9C19_04530, A9C19_04590.
* Formate + Tetrahydrofolate <=> 10-Formyltetrahydrofolate. Tetrahydrofolate + Formate + ATP <=> ADP + Orthophosphate + 10-Formyltetrahydrofolate (R00943, EC 6.3.4.3). Catalysed by formate--tetrahydrofolate ligase: A9C19_07945.
* 10-Formyltetrahydrofolate <=> 5,10-Methenyltetrahydrofolate. 5,10-Methenyltetrahydrofolate + H2O <=> 10-Formyltetrahydrofolate + H+ (R01655, EC 3.5.4.9). Catalysed by methylenetetrahydrofolate dehydrogenase (NADP+) / methenyltetrahydrofolate cyclohydrolase: A9C19_06665.
* 5,10-Methenyltetrahydrofolate <=> 5,10-Methylenetetrahydrofolate. 5,10-Methylenetetrahydrofolate + NADP+ <=> 5,10-Methenyltetrahydrofolate + NADPH (R01220, EC 1.5.1.5). Catalysed by methylenetetrahydrofolate dehydrogenase (NADP+) / methenyltetrahydrofolate cyclohydrolase: A9C19_06665.
* 5,10-Methylenetetrahydrofolate <=> 5-Methyltetrahydrofolate. 5-Methyltetrahydrofolate + NAD+ <=> 5,10-Methylenetetrahydrofolate + NADH + H+ (R07168, EC 1.5.1.54). Catalysed by methionine synthase / methylenetetrahydrofolate reductase (NADH): A9C19_15075.
* (2R)-3-Sulfolactate <=> 3-Sulfopyruvate. (2R)-3-Sulfolactate + NAD+ <=> 3-Sulfopyruvate + NADH + H+ (R07136, EC 1.1.1.37). Catalysed by malate dehydrogenase: A9C19_04780.
* L-Aspartate <=> 4-Phospho-L-aspartate. ATP + L-Aspartate <=> ADP + 4-Phospho-L-aspartate (R00480, EC 2.7.2.4). Catalysed by aspartate kinase: A9C19_05005, A9C19_10825, A9C19_17555.
* 4-Phospho-L-aspartate <=> L-Aspartate 4-semialdehyde. L-Aspartate 4-semialdehyde + Orthophosphate + NADP+ <=> 4-Phospho-L-aspartate + NADPH + H+ (R02291, EC 1.2.1.11). Catalysed by aspartate-semialdehyde dehydrogenase: A9C19_10830.
* D-Galacturonate <=> D-Tagaturonate (R01983, EC 5.3.1.12). Catalysed by glucuronate isomerase: A9C19_14285.
* 3-Oxopropanoate <=> Acetyl-CoA. 3-Oxopropanoate + CoA + NAD+ <=> Acetyl-CoA + CO2 + NADH + H+ (R00705, EC 1.2.1.18, 1.2.1.27). Catalysed by malonate-semialdehyde dehydrogenase (acetylating) / methylmalonate-semialdehyde dehydrogenase: A9C19_17100.
* 3-Oxopropanoate <=> Acetyl-CoA. 3-Oxopropanoate + CoA + NADP+ <=> Acetyl-CoA + CO2 + NADPH + H+ (R00706, EC 1.2.1.18). Catalysed by malonate-semialdehyde dehydrogenase (acetylating) / methylmalonate-semialdehyde dehydrogenase: A9C19_17100.
* D-Fructose 6-phosphate <=> D-Fructose 1,6-bisphosphate. ATP + D-Fructose 6-phosphate <=> ADP + D-Fructose 1,6-bisphosphate (R00756, EC 2.7.1.11). Catalysed by 6-phosphofructokinase 1: A9C19_02560, A9C19_04745, A9C19_12605.
